Cardiolipin Biosynthesis CL(i-12:0/i-24:0/a-13:0/i-13:0)[rac] (SMP0537025)

Organism: Mus musculus
Category: Metabolite Pathway / Metabolic

Reactions among these elements
1. Dihydroxyacetone phosphate + NADH => Glycerol 3-phosphate + NAD; catalysed by Glycerol-3-phosphate dehydrogenase [NAD(+)], cytoplasmic (Gpd1)
2. Isododecanoyl-CoA + Glycerol 3-phosphate => Coenzyme A + LysoPA(i-12:0/0:0); catalysed by Glycerol-3-phosphate acyltransferase
3. LysoPA(i-12:0/0:0) + Isotetracosanoyl-CoA => PA(i-12:0/i-24:0) + Coenzyme A; catalysed by 1-Acyl-sn-glycerol-3-phosphate acyltransferase epsilon
4. Cytidine triphosphate + PA(i-12:0/i-24:0) => Pyrophosphate + CDP-DG(i-12:0/i-24:0); catalysed by Phosphatidate cytidylyltransferase 2
5. CDP-DG(i-12:0/i-24:0) + Glycerol 3-phosphate => PGP(i-12:0/i-24:0) + Cytidine monophosphate; catalysed by CDP-diacylglycerol--glycerol-3-phosphate 3-phosphatidyltransferase, mitochondrial

Proteins
Glycerol-3-phosphate dehydrogenase [NAD(+)], cytoplasmic (Gpd1, P13707); 1-Acyl-sn-glycerol-3-phosphate acyltransferase epsilon (Agpat5, Q9D1E8); Phosphatidate cytidylyltransferase 2 (Cds2, Q99L43); CDP-diacylglycerol--glycerol-3-phosphate 3-phosphatidyltransferase, mitochondrial (Pgs1, Q8BHF7); Phosphatidylglycerophosphatase and protein-tyrosine phosphatase 1 (Ptpmt1, Q66GT5)

Metabolites
CDP-DG(a-13:0/i-13:0); CDP-DG(i-12:0/i-24:0); Cytidine monophosphate; Cytidine triphosphate; Dihydroxyacetone phosphate; Glycerol 3-phosphate; Isododecanoyl-CoA; Isotetracosanoyl-CoA; LysoPA(i-12:0/0:0); NAD; NADH; PA(i-12:0/i-24:0); PG(16:0/16:0); PGP(i-12:0/i-24:0)

Summary
Cardiolipin (CL) is an important component of the inner mitochondrial membrane where it constitutes about 20% of the total lipid composition. It is essential for the optimal function of numerous enzymes that are involved in mitochondrial energy metabolism (Wikipedia). Cardiolipin biosynthesis occurs mainly in the mitochondria, but there also exists an alternative synthesis route for CDP-diacylglycerol that takes place in the endoplasmic reticulum. This second route may supplement this pathway. All membrane-localized enzymes are coloured dark green in the image. First, dihydroxyacetone phosphate (or glycerone phosphate) from glycolysis is used by the cytosolic enzyme glycerol-3-phosphate dehydrogenase [NAD(+)] to synthesize sn-glycerol 3-phosphate. Second, the mitochondrial outer membrane enzyme glycerol-3-phosphate acyltransferase esterifies an acyl-group to the sn-1 position of sn-glycerol 3-phosphate to form 1-acyl-sn-glycerol 3-phosphate (lysophosphatidic acid or LPA). Third, the enzyme 1-acyl-sn-glycerol-3-phosphate acyltransferase converts LPA into phosphatidic acid (PA or 1,2-diacyl-sn-glycerol 3-phosphate) by esterifying an acyl-group to the sn-2 position of the glycerol backbone. PA is then transferred to the inner mitochondrial membrane to continue cardiolipin synthesis. Fourth, magnesium-dependent phosphatidate cytidylyltransferase catalyzes the conversion of PA into CDP-diacylglycerol. Fifth, CDP-diacylglycerol--glycerol-3-phosphate 3-phosphatidyltransferase synthesizes phosphatidylglycerophosphate (PGP). Sixth, phosphatidylglycerophosphatase and protein-tyrosine phosphatase dephosphorylates PGP to form phosphatidylglycerol (PG). Last, cardiolipin synthase catalyzes the synthesis of cardiolipin by transferring a phosphatidyl group from a second CDP-diacylglycerol to PG. It requires a divalent metal cation cofactor.

References
PMID 3027100, PMID 3755721, PMID 3015943, PMID 1721057, PMID 16682971, PMID 16141072